pairedModel_I3M17_Kbase.sbml_6B07_Kbase (ashi198/FBA_analysis): Reactions with no subsystem (part 4 of 13)
Organism: an organism or community that the file does not name
1888 reactions.

428. pyruvate 2 oxobutanoate acetaldehydetransferase decarboxylating (I3M17_Kbase.sbml_R_rxn08043_c0)
   H plus + Pyruvate + 2 Oxobutyrate => CO2 + 2 Aceto 2 hydroxybutanoate  (cytosol_0)
   Note: PROTEIN_ASSOCIATION:(I3M17.fsa_assembly.RAST.CDS.4743 or I3M17.fsa_assembly.RAST.CDS.4744)

429. N R 4 Phosphopantothenoyl L cysteine carboxy lyase (I3M17_Kbase.sbml_R_rxn02341_c0)
   H plus + R 4 Phosphopantothenoyl L cysteine => CO2 + Phosphopantetheine  (cytosol_0)
   Note: PROTEIN_ASSOCIATION:I3M17.fsa_assembly.RAST.CDS.4732

430. ATP pantetheine 4 phosphate adenylyltransferase (I3M17_Kbase.sbml_R_rxn02175_c0)
   ATP + Phosphopantetheine => PPi + Dephospho CoA  (cytosol_0)
   Note: PROTEIN_ASSOCIATION:I3M17.fsa_assembly.RAST.CDS.2081

431. ATP dephospho CoA 3 phosphotransferase (I3M17_Kbase.sbml_R_rxn00100_c0)
   ATP + Dephospho CoA => H plus + CoA + ADP  (cytosol_0)
   Note: PROTEIN_ASSOCIATION:I3M17.fsa_assembly.RAST.CDS.3484

432. L glutamate semialdehyde NADP plus oxidoreductaseL glutamyl tRNAGlu forming (I3M17_Kbase.sbml_R_rxn06591_c0)
   H plus + NADPH + L Glutamyl tRNA Glu <=> NADP + tRNA Glu + L Glutamate1 semialdehyde  (cytosol_0)
   Note: PROTEIN_ASSOCIATION:I3M17.fsa_assembly.RAST.CDS.3017

433. S 4 Amino 5 oxopentanoate 4 5 aminomutase (I3M17_Kbase.sbml_R_rxn01629_c0)
   5 Aminolevulinate <=> L Glutamate1 semialdehyde  (cytosol_0)
   Note: PROTEIN_ASSOCIATION:I3M17.fsa_assembly.RAST.CDS.2143

434. CMP 3 deoxy D manno oct 2 ulosonate lipid IVA 3 deoxy D manno oct 2 ulosonate transferase (I3M17_Kbase.sbml_R_rxn03182_c0)
   Lipid IVA + CMP KDO <=> H plus + CMP + KDO lipid IVA  (cytosol_0)
   Note: PROTEIN_ASSOCIATION:I3M17.fsa_assembly.RAST.CDS.2752

435. 2 3 Dihydroxy 3 methylbutanoate NADP plus oxidoreductase isomerizing (I3M17_Kbase.sbml_R_rxn02186_c0)
   H plus + NADPH + ALCTT <=> NADP + 2 3 Dihydroxy isovalerate  (cytosol_0)
   Note: PROTEIN_ASSOCIATION:I3M17.fsa_assembly.RAST.CDS.4742

436. 2 3 Dihydroxy 3 methylbutanoate hydro lyase (I3M17_Kbase.sbml_R_rxn00898_c0)
   2 3 Dihydroxy isovalerate => H2O + 3 Methyl 2 oxobutanoate  (cytosol_0)
   Note: PROTEIN_ASSOCIATION:I3M17.fsa_assembly.RAST.CDS.4745

437. acetyl CoA 3 methyl 2 oxobutanoate C acetyltransferase thioester hydrolysing carboxymethyl forming (I3M17_Kbase.sbml_R_rxn00902_c0)
   Acetyl CoA + H2O + 3 Methyl 2 oxobutanoate => H plus + CoA + 2 Isopropylmalate  (cytosol_0)
   Note: PROTEIN_ASSOCIATION:(I3M17.fsa_assembly.RAST.CDS.4741 or I3M17.fsa_assembly.RAST.CDS.2138)

438. S hydroxyoctanoyl CoA NAD plus oxidoreductase (I3M17_Kbase.sbml_R_rxn03246_c0)
   NAD + S Hydroxyoctanoyl CoA <=> H plus + NADH + 3 Oxooctanoyl CoA  (cytosol_0)
   Note: PROTEIN_ASSOCIATION:I3M17.fsa_assembly.RAST.CDS.2671

439. 2 3 4 5 Tetrahydrodipicolinate NADP plus oxidoreductase (I3M17_Kbase.sbml_R_rxn02929_c0)
   NADP + tetrahydrodipicolinate <=> H plus + NADPH + Dihydrodipicolinate  (cytosol_0)
   Note: PROTEIN_ASSOCIATION:I3M17.fsa_assembly.RAST.CDS.458

440. ITP uridine 5 phosphotransferase (I3M17_Kbase.sbml_R_rxn00715_c0)
   Uridine + ITP <=> H plus + UMP + IDP  (cytosol_0)
   Note: PROTEIN_ASSOCIATION:I3M17.fsa_assembly.RAST.CDS.4935

441. 5 methyl trans hex 2 enoyl ACP NAD plus oxidoreductase A specific (I3M17_Kbase.sbml_R_rxn05439_c0)
   H plus + NADH + 5 methyl trans hex 2 enoyl ACP => NAD + 5 methyl hexanoyl ACP  (cytosol_0)
   Note: PROTEIN_ASSOCIATION:I3M17.fsa_assembly.RAST.CDS.4736

442. ferrocytochrome c hydrogen peroxide oxidoreductase (I3M17_Kbase.sbml_R_rxn00014_c0)
   2 H plus + H2O2 + 2 Cytochrome c2 plus <=> 2 H2O + 2 Cytochrome c3 plus  (cytosol_0)
   Note: PROTEIN_ASSOCIATION:I3M17.fsa_assembly.RAST.CDS.753

443. 5 6 7 8 tetrahydrofolate NADP plus oxidoreductase (I3M17_Kbase.sbml_R_rxn00686_c0)
   NADP + Tetrahydrofolate <=> H plus + NADPH + Dihydrofolate  (cytosol_0)
   Note: PROTEIN_ASSOCIATION:(I3M17.fsa_assembly.RAST.CDS.4496 or I3M17.fsa_assembly.RAST.CDS.101 or I3M17.fsa_assembly.RAST.CDS.3117 or I3M17.fsa_assembly.RAST.CDS.1832)

444. NADPH oxidized thioredoxin oxidoreductase (I3M17_Kbase.sbml_R_rxn05289_c0)
   H plus + NADPH + trdox <=> NADP + trdrd  (cytosol_0)
   Note: PROTEIN_ASSOCIATION:(I3M17.fsa_assembly.RAST.CDS.1580 or I3M17.fsa_assembly.RAST.CDS.2605 or I3M17.fsa_assembly.RAST.CDS.96 or I3M17.fsa_assembly.RAST.CDS.3838 or I3M17.fsa_assembly.RAST.CDS.1673 or I3M17.fsa_assembly.RAST.CDS.4763)

445. AMP sulfite thioredoxin disulfide oxidoreductaseadenosine 5 phosphosulfate forming (I3M17_Kbase.sbml_R_rxn05256_c0)
   APS + trdrd => H plus + AMP + Sulfite + trdox  (cytosol_0)
   Note: PROTEIN_ASSOCIATION:(I3M17.fsa_assembly.RAST.CDS.2178 and I3M17.fsa_assembly.RAST.CDS.588)

446. 3 oxo glutaryl acp methyl ester reductase (I3M17_Kbase.sbml_R_rxn21857_c0)
   H plus + NADPH + 3 Ketoglutaryl ACP methyl ester <=> NADP + 3 Hydroxyglutaryl ACP methyl ester  (cytosol_0)
   Note: PROTEIN_ASSOCIATION:I3M17.fsa_assembly.RAST.CDS.1653

447. RXN 11477c (I3M17_Kbase.sbml_R_rxn21858_c0)
   3 Hydroxyglutaryl ACP methyl ester => H2O + Enoylglutaryl ACP methyl esters  (cytosol_0)
   Note: PROTEIN_ASSOCIATION:(I3M17.fsa_assembly.RAST.CDS.1107 or I3M17.fsa_assembly.RAST.CDS.2049)

448. RXN 11478c (I3M17_Kbase.sbml_R_rxn21859_c0)
   H plus + NADPH + Enoylglutaryl ACP methyl esters <=> NADP + Glutaryl ACP methyl esters  (cytosol_0)
   Note: PROTEIN_ASSOCIATION:I3M17.fsa_assembly.RAST.CDS.4736

449. rxn41896 (I3M17_Kbase.sbml_R_rxn41896_c0)
   H2O + Precursor Z + 2 Thiocarboxylated MPT synthases <=> 4 H plus + Molybdopterin + 2 Thi S  (cytosol_0)
   Note: PROTEIN_ASSOCIATION:I3M17.fsa_assembly.RAST.CDS.159

450. rxn45425 (I3M17_Kbase.sbml_R_rxn45425_c0)
   GTP + S Adenosyl L methionine + Donor H2 <=> H plus + L Methionine + 5 Deoxyadenosine + Acceptor + 8S 3 8 cyclo 7 8 dihydroguanosine 5 triphosphate  (cytosol_0)
   Note: PROTEIN_ASSOCIATION:I3M17.fsa_assembly.RAST.CDS.158

451. L methionine thioredoxin disulfide S oxidoreductase L methionine R S oxide forming (I3M17_Kbase.sbml_R_rxn07439_c0)
   H2O + trdox + L Methionine <=> trdrd + L Methionine R S oxide  (cytosol_0)
   Note: PROTEIN_ASSOCIATION:I3M17.fsa_assembly.RAST.CDS.4836

452. 2 Deoxyadenosine 5 diphosphate oxidized thioredoxin 2 oxidoreductase (I3M17_Kbase.sbml_R_rxn05231_c0)
   ADP + trdrd => H2O + dADP + trdox  (cytosol_0)
   Note: PROTEIN_ASSOCIATION:(I3M17.fsa_assembly.RAST.CDS.3560 or I3M17.fsa_assembly.RAST.CDS.3559)

453. peptide methionine thioredoxin disulfide S oxidoreductase (I3M17_Kbase.sbml_R_rxn07438_c0)
   H2O + trdox + Peptide L methionine <=> trdrd + Peptide L methionine R S oxide  (cytosol_0)
   Note: PROTEIN_ASSOCIATION:(I3M17.fsa_assembly.RAST.CDS.3888 or I3M17.fsa_assembly.RAST.CDS.2679)

454. adenosine 3 5 bisphosphate sulfite oxidized thioredoxin oxidoreductase 3 phosphoadenosine 5 phosphosulfate forming (I3M17_Kbase.sbml_R_rxn05239_c0)
   trdrd + 3 phosphoadenylylsulfate => H plus + Sulfite + trdox + Adenosine 3 5 bisphosphate  (cytosol_0)
   Note: PROTEIN_ASSOCIATION:((I3M17.fsa_assembly.RAST.CDS.588 and I3M17.fsa_assembly.RAST.CDS.2178) or (I3M17.fsa_assembly.RAST.CDS.2567 or I3M17.fsa_assembly.RAST.CDS.3459 or I3M17.fsa_assembly.RAST.CDS.1773))

455. Adenosine 3 5 bisphosphate 3 phosphohydrolase (I3M17_Kbase.sbml_R_rxn00137_c0)
   H2O + Adenosine 3 5 bisphosphate => AMP + Phosphate  (cytosol_0)
   Note: PROTEIN_ASSOCIATION:I3M17.fsa_assembly.RAST.CDS.4077

456. rxn43470 (I3M17_Kbase.sbml_R_rxn43470_c0)
   3 phosphoadenylylsulfate + TRHL <=> H plus + Adenosine 3 5 bisphosphate + 2 O sulfo alpha alpha trehalose  (cytosol_0)
   Note: PROTEIN_ASSOCIATION:I3M17.fsa_assembly.RAST.CDS.5336

457. RXN 11482c (I3M17_Kbase.sbml_R_rxn21863_c0)
   H plus + NADPH + Enoylpimeloyl ACP methyl esters <=> NADP + Pimelyl acyl carrier protein methyl ester  (cytosol_0)
   Note: PROTEIN_ASSOCIATION:I3M17.fsa_assembly.RAST.CDS.4736

458. L aspartate 4 semialdehyde hydro lyase adding pyruvate and cyclizing 2S 4S 4 hydroxy 2 3 4 5 tetrahydrodipicolinate forming (I3M17_Kbase.sbml_R_rxn40037_c0)
   Pyruvate + L Aspartate4 semialdehyde <=> H plus + H2O + 2S 4S 4 Hydroxy 2 3 4 5 tetrahydrodipicolinate  (cytosol_0)
   Note: PROTEIN_ASSOCIATION:((I3M17.fsa_assembly.RAST.CDS.4131 or I3M17.fsa_assembly.RAST.CDS.420) or I3M17.fsa_assembly.RAST.CDS.895)

459. 2 3 4 5 tetrahydrodipicolinate NADP plus 4 oxidoreductase (I3M17_Kbase.sbml_R_rxn39452_c0)
   NADP + H2O + tetrahydrodipicolinate <=> H plus + NADPH + 2S 4S 4 Hydroxy 2 3 4 5 tetrahydrodipicolinate  (cytosol_0)
   Note: PROTEIN_ASSOCIATION:I3M17.fsa_assembly.RAST.CDS.458

460. adenylyl molybdopterin molybdate molybdate transferase AMP forming (I3M17_Kbase.sbml_R_rxn16583_c0)
   H plus + Molybdate + Adenylated molybdopterin => AMP + H2O + Molybdoenzyme molybdenum cofactor  (cytosol_0)
   Note: PROTEIN_ASSOCIATION:I3M17.fsa_assembly.RAST.CDS.157

461. molybdenum cofactor cytidylyltransferase (I3M17_Kbase.sbml_R_rxn26361_c0)
   CTP + Molybdoenzyme molybdenum cofactor <=> PPi + Mast cell degranulating peptide  (cytosol_0)
   Note: PROTEIN_ASSOCIATION:I3M17.fsa_assembly.RAST.CDS.1152

462. MobA (I3M17_Kbase.sbml_R_rxn26021_c0)
   GTP + Molybdoenzyme molybdenum cofactor <=> PPi + MGD  (cytosol_0)
   Note: PROTEIN_ASSOCIATION:I3M17.fsa_assembly.RAST.CDS.1240

463. rxn41683 (I3M17_Kbase.sbml_R_rxn41683_c0)
   H plus + Molybdopterin + Molybdoenzyme molybdenum cofactor <=> H2O + bismolybdenum cofactor  (cytosol_0)
   Note: PROTEIN_ASSOCIATION:I3M17.fsa_assembly.RAST.CDS.1240

464. rxn44539 (I3M17_Kbase.sbml_R_rxn44539_c0)
   2 GTP + bismolybdenum cofactor <=> 2 PPi + MoDtpp mGDP2  (cytosol_0)
   Note: PROTEIN_ASSOCIATION:I3M17.fsa_assembly.RAST.CDS.1240

465. 2 5 diamino 6 ribitylamino 43H pyrimidinone 5 phosphate deaminase (I3M17_Kbase.sbml_R_rxn10506_c0)
   H plus + H2O + 2 5 diamino 6 ribitylamino 43H pyrimidinone 5 phosphate => NH3 + 5 Amino 6 5 phosphoribitylaminouracil  (cytosol_0)
   Note: PROTEIN_ASSOCIATION:I3M17.fsa_assembly.RAST.CDS.4835

466. 2 3 4 5 tetrahydrodipicolinate NAD plus 4 oxidoreductase (I3M17_Kbase.sbml_R_rxn39451_c0)
   NAD + H2O + tetrahydrodipicolinate <=> H plus + NADH + 2S 4S 4 Hydroxy 2 3 4 5 tetrahydrodipicolinate  (cytosol_0)
   Note: PROTEIN_ASSOCIATION:I3M17.fsa_assembly.RAST.CDS.458

467. 3 oxo pimeloyl acp methyl ester reductase (I3M17_Kbase.sbml_R_rxn21861_c0)
   H plus + NADPH + 3 Ketopimeloyl ACP methyl esters <=> NADP + 3 hydroxypimeloyl ACP methyl esters  (cytosol_0)
   Note: PROTEIN_ASSOCIATION:I3M17.fsa_assembly.RAST.CDS.1653

468. RXN 11481c (I3M17_Kbase.sbml_R_rxn21862_c0)
   3 hydroxypimeloyl ACP methyl esters => H2O + Enoylpimeloyl ACP methyl esters  (cytosol_0)
   Note: PROTEIN_ASSOCIATION:(I3M17.fsa_assembly.RAST.CDS.2049 or I3M17.fsa_assembly.RAST.CDS.1107)

469. O Succinyl L homoserine succinate lyase adding cysteine (I3M17_Kbase.sbml_R_rxn15395_c0)
   L Cysteine + O Succinyl L homoserine <=> H plus + Succinate + L Cystathionine  (cytosol_0)
   Note: PROTEIN_ASSOCIATION:(I3M17.fsa_assembly.RAST.CDS.1234 or I3M17.fsa_assembly.RAST.CDS.1116)

470. succinyl CoA acetoacetate CoA transferase (I3M17_Kbase.sbml_R_rxn00290_c0)
   Succinyl CoA + Acetoacetate <=> Acetoacetyl CoA + Succinate  (cytosol_0)
   Note: PROTEIN_ASSOCIATION:(I3M17.fsa_assembly.RAST.CDS.1157 or I3M17.fsa_assembly.RAST.CDS.1158)

471. N Succinyl LL 2 6 diaminoheptanedioate amidohydrolase (I3M17_Kbase.sbml_R_rxn01973_c0)
   H2O + N Succinyl L 2 6 diaminopimelate <=> Succinate + LL 2 6 Diaminopimelate  (cytosol_0)
   Note: PROTEIN_ASSOCIATION:I3M17.fsa_assembly.RAST.CDS.2580

472. LL 2 6 Diaminoheptanedioate 2 epimerase (I3M17_Kbase.sbml_R_rxn01974_c0)
   LL 2 6 Diaminopimelate <=> meso 2 6 Diaminopimelate  (cytosol_0)
   Note: PROTEIN_ASSOCIATION:I3M17.fsa_assembly.RAST.CDS.2657

473. UDP N acetylmuramoyl L alanyl D glutamate L meso 2 6 diaminoheptanedioate gamma ligase ADP forming (I3M17_Kbase.sbml_R_rxn02011_c0)
   ATP + meso 2 6 Diaminopimelate + UDP N acetylmuramoyl L alanyl D glutamate => H plus + ADP + Phosphate + UDP N acetylmuramoyl L alanyl D gamma glutamyl meso 2 6 diaminopimelate  (cytosol_0)
   Note: PROTEIN_ASSOCIATION:I3M17.fsa_assembly.RAST.CDS.2819

474. rxn43581 (I3M17_Kbase.sbml_R_rxn43581_c0)
   H2O + 1 Hydroxy 2 methyl 2 butenyl 4 diphosphate + Oxidized flavodoxins <=> 2 H plus + 2 C methyl D erythritol2 4 cyclodiphosphate + Reduced flavodoxins  (cytosol_0)
   Note: PROTEIN_ASSOCIATION:I3M17.fsa_assembly.RAST.CDS.4415

475. 2C methyl D erythritol 2 4 cyclodiphosphate dehydratase (I3M17_Kbase.sbml_R_rxn05293_c0)
   H plus + NADH + 2 C methyl D erythritol2 4 cyclodiphosphate => NAD + H2O + 1 Hydroxy 2 methyl 2 butenyl 4 diphosphate  (cytosol_0)
   Note: PROTEIN_ASSOCIATION:Unknown

476. 3 octaprenyl 4 hydroxybenzoate carboxy lyase (I3M17_Kbase.sbml_R_rxn03393_c0)
   H plus + 3 Octaprenyl 4 hydroxybenzoate => CO2 + 2 Octaprenylphenol  (cytosol_0)
   Note: PROTEIN_ASSOCIATION:Unknown

477. 2 octaprenylphenol hydroxylase (I3M17_Kbase.sbml_R_rxn12225_c0)
   O2 + 2 2 Octaprenylphenol => 2 2 Octaprenyl 6 hydroxyphenol  (cytosol_0)
   Note: PROTEIN_ASSOCIATION:Unknown

478. S adenosyl L methionine 3 all trans octaprenylbenzene 1 2 diol 2 O methyltransferase (I3M17_Kbase.sbml_R_rxn03395_c0)
   S Adenosyl L methionine + 2 Octaprenyl 6 hydroxyphenol => H plus + S Adenosyl homocysteine + 2 Octaprenyl 6 methoxyphenol  (cytosol_0)
   Note: PROTEIN_ASSOCIATION:Unknown

479. ATP dTMP phosphotransferase (I3M17_Kbase.sbml_R_rxn01513_c0)
   H plus + ATP + dTMP => ADP + dTDP  (cytosol_0)
   Note: PROTEIN_ASSOCIATION:Unknown

480. ATP dTDP phosphotransferase (I3M17_Kbase.sbml_R_rxn01512_c0)
   ATP + dTDP <=> ADP + TTP  (cytosol_0)
   Note: PROTEIN_ASSOCIATION:I3M17.fsa_assembly.RAST.CDS.2529

481. NAD kinase dTTP (I3M17_Kbase.sbml_R_rxn10060_c0)
   NAD + TTP => H plus + NADP + dTDP  (cytosol_0)
   Note: PROTEIN_ASSOCIATION:I3M17.fsa_assembly.RAST.CDS.2719

482. rhamnosyltransferase I LPS core biosynthesis (I3M17_Kbase.sbml_R_rxn09225_c0)
   4 H plus + dTDP rhamnose + kdo phospho heptosyl phospho heptosyl heptosyl kdo2 lipidA => dTDP + inner core oligosaccharide lipid A  (cytosol_0)
   Note: PROTEIN_ASSOCIATION:Unknown

483. glucosyltransferase I LPS core synthesis (I3M17_Kbase.sbml_R_rxn08618_c0)
   UDP glucose + inner core oligosaccharide lipid A => 4 H plus + UDP + glucosyl inner core oligosaccharide lipid A  (cytosol_0)
   Note: PROTEIN_ASSOCIATION:Unknown

484. 2 Octaprenyl 3 methyl 6 methoxy 1 4 benzoquinone NADPH2 oxygen oxidoreductase (I3M17_Kbase.sbml_R_rxn04139_c0)
   H plus + NADPH + O2 + 2 Octaprenyl 3 methyl 6 methoxy 1 4 benzoquinone => NADP + H2O + 2 Octaprenyl 3 methyl 5 hydroxy 6 methoxy 1 4 benzoquinone  (cytosol_0)
   Note: PROTEIN_ASSOCIATION:Unknown

485. R05614 (I3M17_Kbase.sbml_R_rxn11946_c0)
   S Adenosyl L methionine + 2 Octaprenyl 3 methyl 5 hydroxy 6 methoxy 1 4 benzoquinone => H plus + Ubiquinone 8 + S Adenosyl homocysteine  (cytosol_0)
   Note: PROTEIN_ASSOCIATION:Unknown

486. galactosyltransferase I LPS core synthesis (I3M17_Kbase.sbml_R_rxn08583_c0)
   UDP glucose + glucosyl inner core oligosaccharide lipid A => UDP + galactosyl glucosyl inner core oligosaccharide lipid A  (cytosol_0)
   Note: PROTEIN_ASSOCIATION:Unknown

487. glucosyltransferase II LPS core synthesis (I3M17_Kbase.sbml_R_rxn08619_c0)
   UDP glucose + galactosyl glucosyl inner core oligosaccharide lipid A => UDP + glucosyl galactosyl glucosyl inner core oligosaccharide lipid A  (cytosol_0)
   Note: PROTEIN_ASSOCIATION:Unknown

488. glucosyltransferase III LPS core synthesis (I3M17_Kbase.sbml_R_rxn08620_c0)
   UDP glucose + glucosyl galactosyl glucosyl inner core oligosaccharide lipid A => UDP + glucosyl glucosyl galactosyl glucosyl inner core oligosaccharide lipid A  (cytosol_0)
   Note: PROTEIN_ASSOCIATION:Unknown

489. heptosyltransferase IV LPS core synthesis (I3M17_Kbase.sbml_R_rxn08713_c0)
   ADP L glycero D manno heptose + glucosyl glucosyl galactosyl glucosyl inner core oligosaccharide lipid A => ADP + core oligosaccharide lipid A  (cytosol_0)
   Note: PROTEIN_ASSOCIATION:Unknown

490. dTTP alpha D glucose 1 phosphate thymidylyltransferase (I3M17_Kbase.sbml_R_rxn01675_c0)
   TTP + Glucose 1 phosphate => PPi + dTDPglucose  (cytosol_0)
   Note: PROTEIN_ASSOCIATION:(I3M17.fsa_assembly.RAST.CDS.4272 or I3M17.fsa_assembly.RAST.CDS.2839)

491. dTDPglucose 4 6 hydro lyase (I3M17_Kbase.sbml_R_rxn01997_c0)
   dTDPglucose => H2O + dTDP 4 oxo 6 deoxy D glucose  (cytosol_0)
   Note: PROTEIN_ASSOCIATION:(I3M17.fsa_assembly.RAST.CDS.1111 or I3M17.fsa_assembly.RAST.CDS.5237)

492. dTDP 4 dehydro 6 deoxy D glucose 3 5 epimerase (I3M17_Kbase.sbml_R_rxn02000_c0)
   dTDP 4 oxo 6 deoxy D glucose <=> dTDP 4 oxo L rhamnose  (cytosol_0)
   Note: PROTEIN_ASSOCIATION:(I3M17.fsa_assembly.RAST.CDS.4806 or I3M17.fsa_assembly.RAST.CDS.4573)

493. dTTP cytidine 5 phosphotransferase (I3M17_Kbase.sbml_R_rxn01515_c0)
   Cytidine + TTP => H plus + CMP + dTDP  (cytosol_0)
   Note: PROTEIN_ASSOCIATION:I3M17.fsa_assembly.RAST.CDS.4935

494. RXN0 5107c (I3M17_Kbase.sbml_R_rxn09014_c0)
   H2O + TTP => PPi + 2 H plus + dTMP  (cytosol_0)
   Note: PROTEIN_ASSOCIATION:I3M17.fsa_assembly.RAST.CDS.2218

495. Thymidylate 5 phosphohydrolase (I3M17_Kbase.sbml_R_rxn01145_c0)
   H2O + dTMP => Phosphate + Thymidine  (cytosol_0)
   Note: PROTEIN_ASSOCIATION:(I3M17.fsa_assembly.RAST.CDS.1838 or (I3M17.fsa_assembly.RAST.CDS.2837 or I3M17.fsa_assembly.RAST.CDS.4344))

496. ATP thymidine 5 phosphotransferase (I3M17_Kbase.sbml_R_rxn01143_c0)
   ATP + Thymidine => H plus + ADP + dTMP  (cytosol_0)
   Note: PROTEIN_ASSOCIATION:I3M17.fsa_assembly.RAST.CDS.1050

497. 2 octaprenyl 6 methoxyphenol hydroxylase (I3M17_Kbase.sbml_R_rxn12224_c0)
   O2 + 2 Octaprenyl 6 methoxyphenol => H2O + 2 Octaprenyl 6 methoxy 1 4 benzoquinone  (cytosol_0)
   Note: PROTEIN_ASSOCIATION:Unknown

498. I3M17_Kbase.sbml_R_rxn03397_c0
   S Adenosyl L methionine + 2 Octaprenyl 6 methoxy 1 4 benzoquinone => H plus + S Adenosyl homocysteine + 2 Octaprenyl 3 methyl 6 methoxy 1 4 benzoquinone  (cytosol_0)
   Note: PROTEIN_ASSOCIATION:I3M17.fsa_assembly.RAST.CDS.2687

499. 2 Phospho 4 cytidine 5 diphospho 2 C methyl D erythritol CMP lyase cyclizing (I3M17_Kbase.sbml_R_rxn03910_c0)
   2 phospho 4 cytidine5 diphospho 2 C methyl D erythritol <=> CMP + 2 C methyl D erythritol2 4 cyclodiphosphate  (cytosol_0)
   Note: PROTEIN_ASSOCIATION:I3M17.fsa_assembly.RAST.CDS.4556

500. UDP N acetylmuramoyl L alanyl D glutamyl meso 2 6 diaminoheptanedioate D alanyl D alanine ligaseADP forming (I3M17_Kbase.sbml_R_rxn03164_c0)
   ATP + UDP N acetylmuramoyl L alanyl D gamma glutamyl meso 2 6 diaminopimelate + Ala => H plus + ADP + Phosphate + UDP N acetylmuramoyl L alanyl D glutamyl 6 carboxy L lysyl D alanyl D alanine  (cytosol_0)
   Note: PROTEIN_ASSOCIATION:(I3M17.fsa_assembly.RAST.CDS.2561 or I3M17.fsa_assembly.RAST.CDS.5288)

501. UDP N acetylmuramoyl L alanyl gamma D glutamyl meso 2 6 diaminopimeloyl D alanyl D alanine undecaprenyl phosphate phospho N acetylmuramoyl pentapeptide transferase (I3M17_Kbase.sbml_R_rxn03904_c0)
   Undecaprenylphosphate + UDP N acetylmuramoyl L alanyl D glutamyl 6 carboxy L lysyl D alanyl D alanine <=> Undecaprenyl diphospho N acetylmuramoyl L alanyl D glutamyl meso 2 6 diaminopimeloyl D alanyl D alanine + UMP  (cytosol_0)
   Note: PROTEIN_ASSOCIATION:I3M17.fsa_assembly.RAST.CDS.2820

502. UDPMurAcoyl L Ala D gamma Glu L Lys D Ala D Ala undecaprenyl phosphate phospho N acetylmuramoyl pentapeptide transferase (I3M17_Kbase.sbml_R_rxn03903_c0)
   Undecaprenylphosphate + UDPMurAcoyl L Ala D gamma Glu L Lys D Ala D Ala <=> UMP + MurAcoyl L Ala D gamma Glu L Lys D Ala D Ala diphospho undecaprenol  (cytosol_0)
   Note: PROTEIN_ASSOCIATION:I3M17.fsa_assembly.RAST.CDS.2820

503. Uridine 5 monophosphate phosphohydrolase (I3M17_Kbase.sbml_R_rxn00708_c0)
   H2O + UMP => Phosphate + Uridine  (cytosol_0)
   Note: PROTEIN_ASSOCIATION:(I3M17.fsa_assembly.RAST.CDS.1838 or (I3M17.fsa_assembly.RAST.CDS.2837 or I3M17.fsa_assembly.RAST.CDS.4344))

504. UTP uridine 5 phosphotransferase (I3M17_Kbase.sbml_R_rxn00712_c0)
   Uridine + UTP => H plus + UDP + UMP  (cytosol_0)
   Note: PROTEIN_ASSOCIATION:I3M17.fsa_assembly.RAST.CDS.4935

505. UDP N acetyl D glucosamine undecaprenyl phosphate N acetyl D glucosamine phosphotransferase (I3M17_Kbase.sbml_R_rxn08040_c0)
   UDP N acetylglucosamine + Undecaprenylphosphate <=> UMP + Undecaprenyl diphospho N acetyl glucosamine  (cytosol_0)
   Note: PROTEIN_ASSOCIATION:(I3M17.fsa_assembly.RAST.CDS.582 or I3M17.fsa_assembly.RAST.CDS.5221)

506. UDP N acetyl D mannosamine N acetyl beta D glucosaminyldiphosphoundecaprenol beta 1 4 N acetylmannosaminyltransferase (I3M17_Kbase.sbml_R_rxn03852_c0)
   UDP N acetyl D mannosamine + Undecaprenyl diphospho N acetyl glucosamine <=> UDP + N Acetyl beta D mannosaminyl 1 4 N acetyl D glucosaminyldiphosphoundecaprenol  (cytosol_0)
   Note: PROTEIN_ASSOCIATION:I3M17.fsa_assembly.RAST.CDS.4241

507. GTP uridine 5 phosphotransferase (I3M17_Kbase.sbml_R_rxn00713_c0)
   GTP + Uridine => H plus + GDP + UMP  (cytosol_0)
   Note: PROTEIN_ASSOCIATION:I3M17.fsa_assembly.RAST.CDS.4935

508. ATP uridine 5 phosphotransferase (I3M17_Kbase.sbml_R_rxn00709_c0)
   ATP + Uridine => H plus + ADP + UMP  (cytosol_0)
   Note: PROTEIN_ASSOCIATION:I3M17.fsa_assembly.RAST.CDS.4935

509. UDP N acetyl D glucosamine N acetyl alpha D muramyloyl L Ala gamma D Glu L Lys D Ala D Ala diphosphoundecaprenol 4 beta N acetylglucosaminlytransferase (I3M17_Kbase.sbml_R_rxn03933_c0)
   UDP N acetylglucosamine + MurAcoyl L Ala D gamma Glu L Lys D Ala D Ala diphospho undecaprenol <=> UDP + Undecaprenyl diphospho N acetylmuramoyl N acetylglucosamine L alanyl gamma D glutamyl L lysyl D alanyl D alanine  (cytosol_0)
   Note: PROTEIN_ASSOCIATION:I3M17.fsa_assembly.RAST.CDS.2823

510. UDP N acetyl D glucosamine undecaprenyl diphospho N acetylmuramoyl L alanyl gamma D glutamyl meso 2 6 diaminopimeloyl D alanyl D alanine 4 beta N acetylglucosaminlytransferase (I3M17_Kbase.sbml_R_rxn03408_c0)
   UDP N acetylglucosamine + Undecaprenyl diphospho N acetylmuramoyl L alanyl D glutamyl meso 2 6 diaminopimeloyl D alanyl D alanine <=> UDP + Undecaprenyl diphospho N acetylmuramoyl N acetylglucosamine L ala D glu meso 2 6 diaminopimeloyl D ala D ala  (cytosol_0)
   Note: PROTEIN_ASSOCIATION:I3M17.fsa_assembly.RAST.CDS.2823

511. Peptidoglycan subunit synthesis (I3M17_Kbase.sbml_R_rxn10199_c0)
   Undecaprenyl diphospho N acetylmuramoyl N acetylglucosamine L ala D glu meso 2 6 diaminopimeloyl D ala D ala + Peptidoglycan polymer n 1 subunits <=> Bactoprenyl diphosphate + Peptidoglycan polymer n subunits  (cytosol_0)
   Note: PROTEIN_ASSOCIATION:I3M17.fsa_assembly.RAST.CDS.2282

512. undecaprenyl diphosphate phosphohydrolase (I3M17_Kbase.sbml_R_rxn03901_c0)
   H2O + Bactoprenyl diphosphate => 2 H plus + Phosphate + Undecaprenylphosphate  (cytosol_0)
   Note: PROTEIN_ASSOCIATION:I3M17.fsa_assembly.RAST.CDS.1161

513. L serine hydro lyase adding homocysteine L cystathionine forming (I3M17_Kbase.sbml_R_rxn15167_c0)
   L Serine + Homocysteine <=> H2O + L Cystathionine  (cytosol_0)
   Note: PROTEIN_ASSOCIATION:I3M17.fsa_assembly.RAST.CDS.4878

514. 2 Deoxyguanosine 5 diphosphate oxidized thioredoxin 2 oxidoreductase (I3M17_Kbase.sbml_R_rxn05233_c0)
   GDP + trdrd => H2O + trdox + dGDP  (cytosol_0)
   Note: PROTEIN_ASSOCIATION:(I3M17.fsa_assembly.RAST.CDS.3560 or I3M17.fsa_assembly.RAST.CDS.3559 or (I3M17.fsa_assembly.RAST.CDS.1773 or I3M17.fsa_assembly.RAST.CDS.2567 or I3M17.fsa_assembly.RAST.CDS.3459))

515. hydrogen peroxide reductase thioredoxin (I3M17_Kbase.sbml_R_rxn09296_c0)
   H2O2 + trdrd => 2 H2O + trdox  (cytosol_0)
   Note: PROTEIN_ASSOCIATION:(I3M17.fsa_assembly.RAST.CDS.1141 or I3M17.fsa_assembly.RAST.CDS.1422)

516. 2 Deoxyuridine 5 diphosphate oxidized thioredoxin 2 oxidoreductase (I3M17_Kbase.sbml_R_rxn06075_c0)
   UDP + trdrd => H2O + trdox + dUDP  (cytosol_0)
   Note: PROTEIN_ASSOCIATION:(I3M17.fsa_assembly.RAST.CDS.3560 or I3M17.fsa_assembly.RAST.CDS.3559)

517. ATP dUDP phosphotransferase (I3M17_Kbase.sbml_R_rxn01678_c0)
   ATP + dUDP <=> ADP + dUTP  (cytosol_0)
   Note: PROTEIN_ASSOCIATION:I3M17.fsa_assembly.RAST.CDS.2529

518. dUTP nucleotidohydrolase (I3M17_Kbase.sbml_R_rxn01519_c0)
   H2O + dUTP => PPi + 2 H plus + dUMP  (cytosol_0)
   Note: PROTEIN_ASSOCIATION:I3M17.fsa_assembly.RAST.CDS.821

519. 5 10 Methylenetetrahydrofolate dUMP C methyltransferase (I3M17_Kbase.sbml_R_rxn01520_c0)
   5 10 Methylenetetrahydrofolate + dUMP => dTMP + Dihydrofolate  (cytosol_0)
   Note: PROTEIN_ASSOCIATION:I3M17.fsa_assembly.RAST.CDS.1112

520. RXN0 6974c (I3M17_Kbase.sbml_R_rxn12635_c0)
   H2O + Gly Met <=> Glycine + L Methionine  (cytosol_0)
   Note: PROTEIN_ASSOCIATION:(I3M17.fsa_assembly.RAST.CDS.4394 or I3M17.fsa_assembly.RAST.CDS.2940 or I3M17.fsa_assembly.RAST.CDS.3628)

521. Gly Leu aminopeptidase (I3M17_Kbase.sbml_R_rxn12845_c0)
   H2O + Gly Leu <=> Glycine + L Leucine  (cytosol_0)
   Note: PROTEIN_ASSOCIATION:(I3M17.fsa_assembly.RAST.CDS.3628 or I3M17.fsa_assembly.RAST.CDS.2940 or I3M17.fsa_assembly.RAST.CDS.4394)

522. L cysteinylglycine dipeptidase (I3M17_Kbase.sbml_R_rxn00650_c0)
   H2O + Cys Gly <=> Glycine + L Cysteine  (cytosol_0)
   Note: PROTEIN_ASSOCIATION:(I3M17.fsa_assembly.RAST.CDS.3628 or I3M17.fsa_assembly.RAST.CDS.2940 or I3M17.fsa_assembly.RAST.CDS.4394)

523. 5 Phospho D ribosylamine glycine ligase ADP forming (I3M17_Kbase.sbml_R_rxn02895_c0)
   ATP + Glycine + 5 Phosphoribosylamine => H plus + ADP + Phosphate + GAR  (cytosol_0)
   Note: PROTEIN_ASSOCIATION:I3M17.fsa_assembly.RAST.CDS.4850

524. methionyl aminopeptidase (I3M17_Kbase.sbml_R_rxn12645_c0)
   H2O + gly asn L <=> Glycine + L Asparagine  (cytosol_0)
   Note: PROTEIN_ASSOCIATION:(I3M17.fsa_assembly.RAST.CDS.3628 or I3M17.fsa_assembly.RAST.CDS.4394 or I3M17.fsa_assembly.RAST.CDS.2940)

525. Acetyl CoA glycine C acetyltransferase (I3M17_Kbase.sbml_R_rxn00274_c0)
   Acetyl CoA + Glycine => CoA + L 2 Amino acetoacetate  (cytosol_0)
   Note: PROTEIN_ASSOCIATION:(I3M17.fsa_assembly.RAST.CDS.422 or I3M17.fsa_assembly.RAST.CDS.3029)

526. L Asparagine amidohydrolase (I3M17_Kbase.sbml_R_rxn00342_c0)
   H2O + L Asparagine => L Aspartate + NH3  (cytosol_0)
   Note: PROTEIN_ASSOCIATION:I3M17.fsa_assembly.RAST.CDS.1692

527. ATP L aspartate 4 phosphotransferase (I3M17_Kbase.sbml_R_rxn00337_c0)
   ATP + L Aspartate <=> ADP + 4 Phospho L aspartate  (cytosol_0)
   Note: PROTEIN_ASSOCIATION:(I3M17.fsa_assembly.RAST.CDS.2692 or I3M17.fsa_assembly.RAST.CDS.2262 or I3M17.fsa_assembly.RAST.CDS.919)

528. L aspartate ammonia ligase AMP forming (I3M17_Kbase.sbml_R_rxn00340_c0)
   ATP + L Aspartate + NH3 => PPi + 2 H plus + AMP + L Asparagine  (cytosol_0)
   Note: PROTEIN_ASSOCIATION:I3M17.fsa_assembly.RAST.CDS.3330

529. IMP L aspartate ligase GDP forming (I3M17_Kbase.sbml_R_rxn00838_c0)
   IMP + L Aspartate + GTP => 2 H plus + Phosphate + GDP + Adenylosuccinate  (cytosol_0)
   Note: PROTEIN_ASSOCIATION:I3M17.fsa_assembly.RAST.CDS.4910

530. 1 5 Phosphoribosyl 5 amino 4 carboxyimidazole L aspartate ligase ADP forming (I3M17_Kbase.sbml_R_rxn03147_c0)
   ATP + L Aspartate + 5 Phosphoribosyl 4 carboxy 5 aminoimidazole => H plus + ADP + Phosphate + SAICAR  (cytosol_0)
   Note: PROTEIN_ASSOCIATION:I3M17.fsa_assembly.RAST.CDS.2861

531. carbamoyl phosphate L aspartate carbamoyltransferase (I3M17_Kbase.sbml_R_rxn01018_c0)
   L Aspartate + Carbamoylphosphate => H plus + Phosphate + N Carbamoyl L aspartate  (cytosol_0)
   Note: PROTEIN_ASSOCIATION:I3M17.fsa_assembly.RAST.CDS.4877

532. 4 Phosphopantothenate L cysteine ligase (I3M17_Kbase.sbml_R_rxn12512_c0)
   ATP + L Cysteine + 4 phosphopantothenate => PPi + 2 H plus + AMP + R 4 Phosphopantothenoyl L cysteine  (cytosol_0)
   Note: PROTEIN_ASSOCIATION:I3M17.fsa_assembly.RAST.CDS.4732

533. L Cysteine hydrogen sulfide lyase deaminating pyruvate forming (I3M17_Kbase.sbml_R_rxn00566_c0)
   H2O + L Cysteine => H plus + NH3 + Pyruvate + H2S  (cytosol_0)
   Note: PROTEIN_ASSOCIATION:(I3M17.fsa_assembly.RAST.CDS.4265 or I3M17.fsa_assembly.RAST.CDS.2090)

534. 2 Aminoethylphosphonate pyruvate aminotransferase (I3M17_Kbase.sbml_R_rxn02900_c0)
   Pyruvate + Ciliatine <=> L Alanine + Phosphonoacetaldehyde  (cytosol_0)
   Note: PROTEIN_ASSOCIATION:I3M17.fsa_assembly.RAST.CDS.3365

535. RXN0 6978c (I3M17_Kbase.sbml_R_rxn12642_c0)
   H2O + Ala His <=> L Alanine + L Histidine  (cytosol_0)
   Note: PROTEIN_ASSOCIATION:(I3M17.fsa_assembly.RAST.CDS.3628 or I3M17.fsa_assembly.RAST.CDS.4394 or I3M17.fsa_assembly.RAST.CDS.2940)

536. R07399 (I3M17_Kbase.sbml_R_rxn05109_c0)
   Acetyl CoA + H2O + Pyruvate => H plus + CoA + D Citramalate  (cytosol_0)
   Note: PROTEIN_ASSOCIATION:I3M17.fsa_assembly.RAST.CDS.4738

537. O3 acetyl L serine hydrogen sulfide 2 amino 2 carboxyethyltransferase (I3M17_Kbase.sbml_R_rxn00649_c0)
   O Acetyl L serine + H2S => L Cysteine + Acetate  (cytosol_0)
   Note: PROTEIN_ASSOCIATION:I3M17.fsa_assembly.RAST.CDS.2926

538. O4 succinyl L homoserine hydrogen sulfide S 3 amino 3 carboxypropyltransferase (I3M17_Kbase.sbml_R_rxn05957_c0)
   H2S + O Succinyl L homoserine => Succinate + Homocysteine  (cytosol_0)
   Note: PROTEIN_ASSOCIATION:(I3M17.fsa_assembly.RAST.CDS.1234 or I3M17.fsa_assembly.RAST.CDS.1116)

539. O acetyl L homoserine hydrogen sulfide S 3 amino 3 carboxypropyltransferase (I3M17_Kbase.sbml_R_rxn00952_c0)
   H2S + O Acetyl L homoserine => Homocysteine + Acetate  (cytosol_0)
   Note: PROTEIN_ASSOCIATION:(I3M17.fsa_assembly.RAST.CDS.1234 or I3M17.fsa_assembly.RAST.CDS.1116)

540. rxn45996 (I3M17_Kbase.sbml_R_rxn45996_c0)
   H2O + 8S 3 8 cyclo 7 8 dihydroguanosine 5 triphosphate <=> PPi + Precursor Z  (cytosol_0)
   Note: PROTEIN_ASSOCIATION:I3M17.fsa_assembly.RAST.CDS.1239

541. thiocarboxylated molybdopterin synthase cyclic pyranopterin monophosphate sulfurtransferase (I3M17_Kbase.sbml_R_rxn24830_c0)
   Molybdopterin + 2 MPT Synthases => H2O + Precursor Z + 2 Thiocarboxylated MPT synthases  (cytosol_0)
   Note: PROTEIN_ASSOCIATION:I3M17.fsa_assembly.RAST.CDS.159

542. ATP IDP phosphotransferase (I3M17_Kbase.sbml_R_rxn00515_c0)
   ATP + IDP <=> ADP + ITP  (cytosol_0)
   Note: PROTEIN_ASSOCIATION:I3M17.fsa_assembly.RAST.CDS.2529

543. Inosine 5 triphosphate pyrophosphohydrolase (I3M17_Kbase.sbml_R_rxn00514_c0)
   H2O + ITP => PPi + 2 H plus + IMP  (cytosol_0)
   Note: PROTEIN_ASSOCIATION:I3M17.fsa_assembly.RAST.CDS.4934

544. Inosine 5 monophosphate phosphohydrolase (I3M17_Kbase.sbml_R_rxn00831_c0)
   IMP + H2O => Phosphate + Inosine  (cytosol_0)
   Note: PROTEIN_ASSOCIATION:(I3M17.fsa_assembly.RAST.CDS.1838 or (I3M17.fsa_assembly.RAST.CDS.4344 or I3M17.fsa_assembly.RAST.CDS.2837))

545. inosine phosphate alpha D ribosyltransferase (I3M17_Kbase.sbml_R_rxn01358_c0)
   Phosphate + Inosine <=> HYXN + Ribose 1 phosphate  (cytosol_0)
   Note: PROTEIN_ASSOCIATION:(I3M17.fsa_assembly.RAST.CDS.3408 or I3M17.fsa_assembly.RAST.CDS.2829)

546. Inosine ribohydrolase (I3M17_Kbase.sbml_R_rxn01299_c0)
   H2O + Inosine <=> HYXN + D Ribose  (cytosol_0)
   Note: PROTEIN_ASSOCIATION:I3M17.fsa_assembly.RAST.CDS.2917

547. Xanthosine ribohydrolase (I3M17_Kbase.sbml_R_rxn01545_c0)
   H2O + Xanthosine <=> D Ribose + XAN  (cytosol_0)
   Note: PROTEIN_ASSOCIATION:I3M17.fsa_assembly.RAST.CDS.2917

548. ATP D ribose 5 phosphotransferase (I3M17_Kbase.sbml_R_rxn00772_c0)
   ATP + D Ribose => H plus + ADP + ribose 5 phosphate  (cytosol_0)
   Note: PROTEIN_ASSOCIATION:(I3M17.fsa_assembly.RAST.CDS.1646 or I3M17.fsa_assembly.RAST.CDS.4550)

549. D ribose 5 phosphate aldose ketose isomerase (I3M17_Kbase.sbml_R_rxn00777_c0)
   ribose 5 phosphate <=> D Ribulose5 phosphate  (cytosol_0)
   Note: PROTEIN_ASSOCIATION:I3M17.fsa_assembly.RAST.CDS.2232

550. D ribulose 5 phosphate formate lyase L 3 4 dihydroxybutan 2 one 4 phosphate forming (I3M17_Kbase.sbml_R_rxn05040_c0)
   D Ribulose5 phosphate => H plus + Formate + 3 4 dihydroxy 2 butanone4 phosphate  (cytosol_0)
   Note: PROTEIN_ASSOCIATION:I3M17.fsa_assembly.RAST.CDS.1840

551. D Ribulose 5 phosphate 3 epimerase (I3M17_Kbase.sbml_R_rxn01116_c0)
   D Ribulose5 phosphate <=> D Xylulose5 phosphate  (cytosol_0)
   Note: PROTEIN_ASSOCIATION:I3M17.fsa_assembly.RAST.CDS.311

552. D Fructose 6 phosphate D glyceraldehyde 3 phosphate glycolaldehyde transferase (I3M17_Kbase.sbml_R_rxn00785_c0)
   D fructose 6 phosphate + Glyceraldehyde3 phosphate <=> D Xylulose5 phosphate + D Erythrose4 phosphate  (cytosol_0)
   Note: PROTEIN_ASSOCIATION:((I3M17.fsa_assembly.RAST.CDS.1420 or I3M17.fsa_assembly.RAST.CDS.3290) or (I3M17.fsa_assembly.RAST.CDS.1421 or I3M17.fsa_assembly.RAST.CDS.3289))

553. Sedoheptulose 7 phosphate D glyceraldehyde 3 phosphate glycolaldehyde transferase (I3M17_Kbase.sbml_R_rxn01200_c0)
   Glyceraldehyde3 phosphate + Sedoheptulose7 phosphate <=> D Xylulose5 phosphate + ribose 5 phosphate  (cytosol_0)
   Note: PROTEIN_ASSOCIATION:((I3M17.fsa_assembly.RAST.CDS.1420 or I3M17.fsa_assembly.RAST.CDS.3290) or (I3M17.fsa_assembly.RAST.CDS.1421 or I3M17.fsa_assembly.RAST.CDS.3289))

554. L ribulose 5 phosphate 4 epimerase (I3M17_Kbase.sbml_R_rxn04082_c0)
   L ribulose 5 phosphate <=> D Xylulose5 phosphate  (cytosol_0)
   Note: PROTEIN_ASSOCIATION:I3M17.fsa_assembly.RAST.CDS.1750

555. sedoheptulose 7 phosphate D glyceraldehyde 3 phosphate glyceronetransferase (I3M17_Kbase.sbml_R_rxn01333_c0)
   Glyceraldehyde3 phosphate + Sedoheptulose7 phosphate <=> D fructose 6 phosphate + D Erythrose4 phosphate  (cytosol_0)
   Note: PROTEIN_ASSOCIATION:I3M17.fsa_assembly.RAST.CDS.978

556. ATP D fructose 6 phosphate 1 phosphotransferase (I3M17_Kbase.sbml_R_rxn00545_c0)
   ATP + D fructose 6 phosphate => H plus + ADP + D fructose 1 6 bisphosphate  (cytosol_0)
   Note: PROTEIN_ASSOCIATION:(I3M17.fsa_assembly.RAST.CDS.733 or I3M17.fsa_assembly.RAST.CDS.3875)

557. D Fructose 1 6 bisphosphate 1 phosphohydrolase (I3M17_Kbase.sbml_R_rxn00549_c0)
   H2O + D fructose 1 6 bisphosphate => Phosphate + D fructose 6 phosphate  (cytosol_0)
   Note: PROTEIN_ASSOCIATION:I3M17.fsa_assembly.RAST.CDS.2691

558. beta D Glucose 6 phosphate ketol isomerase (I3M17_Kbase.sbml_R_rxn02380_c0)
   beta D Glucose 6 phosphate <=> D fructose 6 phosphate  (cytosol_0)
   Note: PROTEIN_ASSOCIATION:I3M17.fsa_assembly.RAST.CDS.900

559. D glucose 6 phosphate aldose ketose isomerase (I3M17_Kbase.sbml_R_rxn00558_c0)
   D glucose 6 phosphate <=> D fructose 6 phosphate  (cytosol_0)
   Note: PROTEIN_ASSOCIATION:I3M17.fsa_assembly.RAST.CDS.900

560. D arabino hex 3 ulose 6 phosphate formaldehyde lyase D ribulose 5 phosphate forming (I3M17_Kbase.sbml_R_rxn03643_c0)
   D Ribulose5 phosphate + Formaldehyde <=> D arabino 6 Phospho hex 3 ulose  (cytosol_0)
   Note: PROTEIN_ASSOCIATION:I3M17.fsa_assembly.RAST.CDS.54

561. D arabinose 5 phosphate aldose ketose isomerase (I3M17_Kbase.sbml_R_rxn01117_c0)
   D Arabinose5 phosphate <=> D Ribulose5 phosphate  (cytosol_0)
   Note: PROTEIN_ASSOCIATION:I3M17.fsa_assembly.RAST.CDS.4852

562. Guanosine ribohydrolase (I3M17_Kbase.sbml_R_rxn01226_c0)
   H2O + Guanosine <=> D Ribose + Guanine  (cytosol_0)
   Note: PROTEIN_ASSOCIATION:I3M17.fsa_assembly.RAST.CDS.2917

563. guanosine phosphate alpha D ribosyltransferase (I3M17_Kbase.sbml_R_rxn01548_c0)
   Phosphate + Guanosine <=> Ribose 1 phosphate + Guanine  (cytosol_0)
   Note: PROTEIN_ASSOCIATION:(I3M17.fsa_assembly.RAST.CDS.2829 or I3M17.fsa_assembly.RAST.CDS.3408)

564. GMP diphosphate 5 phospho alpha D ribosyltransferase (I3M17_Kbase.sbml_R_rxn00915_c0)
   PRPP + Guanine => PPi + H plus + GMP  (cytosol_0)
   Note: PROTEIN_ASSOCIATION:I3M17.fsa_assembly.RAST.CDS.2203

565. Guanosine 5 monophosphate phosphohydrolase (I3M17_Kbase.sbml_R_rxn00913_c0)
   H2O + GMP => Phosphate + Guanosine  (cytosol_0)
   Note: PROTEIN_ASSOCIATION:(I3M17.fsa_assembly.RAST.CDS.1838 or (I3M17.fsa_assembly.RAST.CDS.4344 or I3M17.fsa_assembly.RAST.CDS.2837))

566. Deoxyguanosine orthophosphate ribosyltransferase (I3M17_Kbase.sbml_R_rxn01446_c0)
   Phosphate + Deoxyguanosine <=> Guanine + deoxyribose 1 phosphate  (cytosol_0)
   Note: PROTEIN_ASSOCIATION:(I3M17.fsa_assembly.RAST.CDS.2829 or I3M17.fsa_assembly.RAST.CDS.3408)

567. Deoxyadenosine orthophosphate ribosyltransferase (I3M17_Kbase.sbml_R_rxn01859_c0)
   Phosphate + Deoxyadenosine <=> Adenine + deoxyribose 1 phosphate  (cytosol_0)
   Note: PROTEIN_ASSOCIATION:(I3M17.fsa_assembly.RAST.CDS.2829 or I3M17.fsa_assembly.RAST.CDS.3408)

568. Adenosine phosphate alpha D ribosyltransferase (I3M17_Kbase.sbml_R_rxn01138_c0)
   Adenosine + Phosphate <=> Ribose 1 phosphate + Adenine  (cytosol_0)
   Note: PROTEIN_ASSOCIATION:(I3M17.fsa_assembly.RAST.CDS.3408 or I3M17.fsa_assembly.RAST.CDS.2829)

569. Xanthosine orthophosphate ribosyltransferase (I3M17_Kbase.sbml_R_rxn01649_c0)
   Phosphate + Xanthosine <=> Ribose 1 phosphate + XAN  (cytosol_0)
   Note: PROTEIN_ASSOCIATION:(I3M17.fsa_assembly.RAST.CDS.3408 or I3M17.fsa_assembly.RAST.CDS.2829)